AGORA2 Escherichia coli TW11039: Starch and sucrose metabolism
Organism: Escherichia coli TW11039
20 reactions and 14 genes.

1. Amylomaltase (maltotriose), EC 2.4.1.25
   Maltose + maltotriose -> D-glucose + Maltotetraose  (cytosol)
   Genes: ECTW11039_RS04375

2. Maltose phosphorylase, EC 2.4.1.8
   Maltose + phosphate <-> beta D-Glucose 1-phosphate + D-glucose  (cytosol)
   Genes: ECTW11039_RS15735 and ECTW11039_RS15735

3. alpha,alpha-Trehalose:orthophosphate beta-D-glucosyltransferase, EC 2.4.1.64
   phosphate + Trehalose <-> beta D-Glucose 1-phosphate + D-glucose  (cytosol)
   Genes: ECTW11039_RS15735 and ECTW11039_RS15735

4. Amylomaltase (maltotetraose), EC 2.4.1.25
   Maltose + Maltotetraose -> D-glucose + maltopentaose  (cytosol)
   Genes: ECTW11039_RS04375

5. Amylomaltase (maltopentaose), EC 2.4.1.25
   Maltose + maltopentaose -> D-glucose + Maltohexaose  (cytosol)
   Genes: ECTW11039_RS04375

6. Amylomaltase (maltohexaose), EC 2.4.1.25
   Maltose + Maltohexaose -> D-glucose + maltoheptaose  (cytosol)
   Genes: ECTW11039_RS04375

7. Maltodextrin phosphorylase (maltoheptaose), EC 2.4.1.1
   maltoheptaose + phosphate <-> D-Glucose 1-phosphate + Maltohexaose  (cytosol)
   Genes: ECTW11039_RS04370

8. Maltodextrin phosphorylase (maltopentaose), EC 2.4.1.1
   maltopentaose + phosphate <-> D-Glucose 1-phosphate + Maltotetraose  (cytosol)
   Genes: ECTW11039_RS04370

9. Maltodextrin phosphorylase (maltohexaose), EC 2.4.1.1
   Maltohexaose + phosphate <-> D-Glucose 1-phosphate + maltopentaose  (cytosol)
   Genes: ECTW11039_RS04370

10. 1,4-beta-D-Glucan glucohydrolase, reversible, EC 3.2.1.21
   cellobiose + H2O <-> 2 beta D-glucose  (cytosol)
   Genes: ECTW11039_RS11210

11. glycogen synthase (ADPGlc), EC 2.4.1.21
   ADP alpha-D-glucoside(2-) -> ADP + Glycogen + H+  (cytosol)
   Genes: ECTW11039_RS04300

12. glycogen phosphorylase
   Glycogen + phosphate -> D-Glucose 1-phosphate  (cytosol)
   Genes: ECTW11039_RS04370 or ECTW11039_RS04305

13. Alpha-Glucosidase, EC 3.2.1.20
   H2O + Maltose -> 2 D-glucose  (cytosol)
   Genes: ECTW11039_RS22180

14. maltose-6-phosphate hydrolase, EC 3.2.1.122
   H2O + Maltose 6-phosphate -> D-Glucose 6-phosphate + D-glucose  (cytosol)
   Genes: ECTW11039_RS02575

15. alpha,alpha-trehalose-phosphate synthase (UDP-forming), EC 2.4.1.15
   D-Glucose 6-phosphate + UDPglucose -> H+ + alpha,alpha-Trehalose 6-phosphate + UDP  (cytosol)
   Genes: ECTW11039_RS12975

16. trehalose-6-phosphate hydrolase, EC 3.2.1.93
   H2O + alpha,alpha-Trehalose 6-phosphate -> D-Glucose 6-phosphate + D-glucose  (cytosol)
   Genes: ECTW11039_RS00285

17. trehalose-phosphatase, EC 3.1.3.12
   H2O + alpha,alpha-Trehalose 6-phosphate -> phosphate + Trehalose  (cytosol)
   Genes: ECTW11039_RS12970

18. Alpha, Alpha-Trehalase, EC 3.2.1.28
   H2O + Trehalose -> 2 D-glucose  (cytosol)
   Genes: ECTW11039_RS03685

19. maltose O-acetyltransferase, EC 2.3.1.79
   Acetyl-CoA + Maltose <-> Acetyl-maltose + CoA  (cytosol)
   Genes: ECTW11039_RS21880

20. UDPglucose Pyrophosphohydrolase, EC 3.6.1.45, 3.6.1.8, 3.6.1.9
   H2O + UDPglucose -> D-Glucose 1-phosphate + 2 H+ + UMP  (cytosol)
   Genes: ECTW11039_RS21775

Genes: ECTW11039_RS04375, ECTW11039_RS11210, ECTW11039_RS04370, ECTW11039_RS04305, ECTW11039_RS04300, ECTW11039_RS22180, ECTW11039_RS02575, ECTW11039_RS21880, ECTW11039_RS15735, ECTW11039_RS00285, ECTW11039_RS12970, ECTW11039_RS12975, ECTW11039_RS03685, ECTW11039_RS21775